Chlorocyclohexane and chlorobenzene degradation in Mycobacterium fragae
Subsystem of 1260918.5 (emmamglass/ProbioticsAndWomensHealth), a genome-scale metabolic model of Mycobacterium fragae. It holds 13 reactions and 21 genes.
The model file names no subsystems; reactions are grouped by the subsystem or pathway that their identifiers have in BiGG, VMH, KEGG or MetaCyc, so a group may be only a fragment of its pathway.
The model names genes by KEGG entries, such as gau:GAU_2603. These are probably homologs, not this organism's own genes.

1. 1,3,4,6-Tetrachloro-1,4-cyclohexadiene chlorohydrolase (rxn20040_c), EC 3.8.1.5
   1,3,4,6-Tetrachloro-1,4-cyclohexadiene + H2O <-> H+ + Cl- + 2,4,5-Trichloro-2,5-cyclohexadiene-1-ol  (cytosol)
   Genes: gau:GAU_2603 or dji:CH75_13575 or samy:DB32_007926 or mcab:HXZ27_16695 or mxe:MYXE_03100 or mste:MSTE_02828

2. LINB2-RXN (rxn20041_c), EC 3.8.1.5
   2,4,5-Trichloro-2,5-cyclohexadiene-1-ol + H2O <-> Cl- + 2,5-Dichloro-2,5-cyclohexadiene-1,4-diol + H+  (cytosol)
   Genes: gau:GAU_2603 or dji:CH75_13575 or samy:DB32_007926 or mcab:HXZ27_16695 or mxe:MYXE_03100 or mste:MSTE_02828

3. beta-hexachlorocyclohexane halidohydrolase (rxn07484_c), EC 3.8.1.5
   beta-BHC + H2O <-> beta-2,3,4,5,6-Pentachlorocyclohexanol + H+ + Cl-  (cytosol)
   Genes: gau:GAU_2603 or dji:CH75_13575 or samy:DB32_007926 or mcab:HXZ27_16695 or mxe:MYXE_03100 or mste:MSTE_02828

4. beta-2,3,4,5,6-Pentachlorocyclohexanol halidohydrolase (rxn07485_c), EC 3.8.1.5
   H2O + beta-2,3,4,5,6-Pentachlorocyclohexanol <-> beta-2,3,5,6-Tetrachloro-1,4-cyclohexanediol + H+ + Cl-  (cytosol)
   Genes: gau:GAU_2603 or dji:CH75_13575 or samy:DB32_007926 or mcab:HXZ27_16695 or mxe:MYXE_03100 or mste:MSTE_02828

5. Chloroacetic acid halidohydrolase (rxn03599_c), EC 3.8.1.2, 3.8.1.3
   H2O + Chloroacetic acid <-> H+ + Cl- + Glycolate  (cytosol)
   Genes: sna:Snas_4334 or mmal:CKJ54_03115 or mff:MFFC18_14860 or spri:SPRI_4444 or suam:BOO69_09885

6. 4-carboxymethylenebut-2-en-4-olide lactonohydrolase (rxn38509_c), EC 3.1.1.45
   trans-4-Carboxymethylenebut-2-en-4-olide + H2O <-> Maleylacetate + H+  (cytosol)
   Genes: dpg:DESPIGER_0862 or aoi:AORI_4277 or kal:KALB_5842 or mnv:MNVI_33530 or tpx:Turpa_0281 or mnv:MNVI_00630 or bdm:EQG53_04535 or mxe:MYXE_23580

7. 4-Carboxymethylenebut-2-en-4-olide lactonohydrolase (rxn38059_c), EC 3.1.1.45
   4-Carboxymethylenebut-2-en-4-olide + H2O <-> H+ + Maleylacetate  (cytosol)
   Genes: dpg:DESPIGER_0862 or aoi:AORI_4277 or kal:KALB_5842 or mnv:MNVI_33530 or tpx:Turpa_0281 or mnv:MNVI_00630 or bdm:EQG53_04535 or mxe:MYXE_23580

8. 4-carboxymethylenebut-2-en-4-olide lactonohydrolase (rxn04650_c), EC 3.1.1.45
   2,5-Dichloro-carboxymethylenebut-2-en-4-olide + H2O -> 2,5-Dichloro-4-oxohex-2-enedioate + H+  (cytosol)
   Genes: dpg:DESPIGER_0862 or aoi:AORI_4277 or kal:KALB_5842 or mnv:MNVI_33530 or tpx:Turpa_0281 or mnv:MNVI_00630 or bdm:EQG53_04535 or mxe:MYXE_23580

9. 2,3,5-trichlorodienelactone lactonohydrolase (rxn15998_c), EC 3.1.1.45
   2,3,5-Trichlorodienelactone + H2O -> 2,3,5-Trichloromaleylacetate + H+  (cytosol)
   Genes: dpg:DESPIGER_0862 or aoi:AORI_4277 or kal:KALB_5842 or mnv:MNVI_33530 or tpx:Turpa_0281 or mnv:MNVI_00630 or bdm:EQG53_04535 or mxe:MYXE_23580

10. Protoanemonin lactonohydrolase (rxn03800_c), EC 3.1.1.45
   Protoanemonin + H2O <-> cis-Acetylacrylate + H+  (cytosol)
   Genes: dpg:DESPIGER_0862 or aoi:AORI_4277 or kal:KALB_5842 or mnv:MNVI_33530 or tpx:Turpa_0281 or mnv:MNVI_00630 or bdm:EQG53_04535 or mxe:MYXE_23580

11. rxn03706 (rxn03706_c), EC 1.13.11.2
   4-Chlorocatechol + O2 -> 5-Chloro-2-hydroxymuconic semialdehyde + H+  (cytosol)
   Genes: reu:Reut_B5807

12. rxn06912 (rxn06912_c), EC 1.14.11.-
   2,4-D + O2 + 2-Oxoglutarate -> 2,4-Dichlorophenol + CO2 + Succinate + Glyoxalate  (cytosol)
   Genes: svc:STVA_09950

13. rxn03786 (rxn03786_c), EC 1.14.11.-
   2 4-CPA + O2 -> 2 p-Chlorophenol + 2 Glyoxalate  (cytosol)
   Genes: svc:STVA_09950